Urea cycle and metabolism of amino groups in Chlamydomonas reinhardtii
Subsystem of iCre1355_hetero (pramotec/GSMN_chlamy), a genome-scale metabolic model of Chlamydomonas reinhardtii. It holds 10 reactions and 7 genes.

reaction | equation | compartment | EC | gene rule | PMID
ornithine carbamoyltransferase | Carbamoyl phosphate + L-Ornithine <=> Phosphate + L-Citrulline | cytosol | 2.1.3.3 | Cre12.g489700.t1.2 | -
argininosuccinate synthase | ATP + L-Citrulline + L-Aspartate => AMP + Diphosphate + N(omega)-(L-Arginino)succinate + 2 H+ | cytosol | 6.3.4.5 | Cre09.g416050.t1.2 | -
argininosuccinate lyase | N(omega)-(L-Arginino)succinate <=> Fumarate + L-Arginine | cytosol | 4.3.2.1 | Cre01.g021251.t1.1 | -
ornithine carbamoyltransferase, chloroplast | Carbamoyl phosphate + L-Ornithine <=> Phosphate + L-Citrulline | chloroplast | 2.1.3.3 | Cre12.g489700.t1.2 | -
ornithine carbamoyltransferase, mitochondrial | Carbamoyl phosphate + L-Ornithine <=> Phosphate + L-Citrulline | mitochondria | 2.1.3.3 | Cre12.g489700.t1.2 | -
glutamate 5-kinase | ATP + L-Glutamate => ADP + L-Glutamate 5-phosphate | cytosol | 2.7.2.11 | Cre17.g705850.t1.2 | -
S-adenosyl-L-methionine carboxy-lyase | S-Adenosyl-L-methionine + H+ => S-Adenosylmethioninamine + CO2 | cytosol | - | Cre03.g205900.t1.2 | -
S-adenosylmethioninamine:putrescine 3-aminopropyltransferase | S-Adenosylmethioninamine + Putrescine => 5-Methylthioadenosine + Spermidine + H+ | cytosol | - | Cre12.g558450.t1.2 | -
methylthioadenosine nucleosidase - adenosylhomocysteine nucleosidase | 5-Methylthioadenosine + H2O => Adenine + 5-Methylthio-D-ribose | cytosol | 3.2.2.16, 3.2.2.9 | Cre03.g162550.t1.1 | -
S-adenosylmethioninamine:putrescine 3-aminopropyltransferase, mitochondria | S-Adenosylmethioninamine + Putrescine => 5-Methylthioadenosine + Spermidine + H+ | mitochondria | 2.5.1.16 | Cre12.g558450.t1.2 | -

Genes: Cre01.g021251.t1.1, Cre12.g489700.t1.2, Cre09.g416050.t1.2, Cre17.g705850.t1.2, Cre03.g205900.t1.2, Cre12.g558450.t1.2, Cre03.g162550.t1.1